AGORA2 Campylobacter coli 86119: Purine catabolism
Organism: Campylobacter coli 86119
10 reactions and 6 genes.

1. 5aizc decarboxylase (5AIZCDC), EC 4.1.1.21
   5-amino-1-(5-phospho-D-ribosyl)imidazole-4-carboxylate + H+ -> 5-amino-1-(5-phospho-D-ribosyl)imidazole + CO2  (cytosol)
   Genes: (CCO16_RS08520 and unknown gene) or CCO16_RS08520

2. 5-Hydroxyisourate amidohydrolase (5HISAH)
   5-Hydroxyisourate + H2O <-> 5-Hydroxy-2-oxo-4-ureido-2,5-dihydro-1H-imidazole-5-carboxylate + H+  (cytosol)
   Genes: pyrC or WP_002788131.1 or CCO16_RS00525

3. Purine nucleoside:orthophosphate ribosyltransferase (PNSDOPRT)
   Nebularine + phosphate <-> Purine + alpha-D-Ribose 1-phosphate  (cytosol)
   Genes: FOC43_RS07225

4. Purine-Nucleoside Phosphorylase (Guanosine) (PUNP3), EC 2.4.2.1, 2.4.2.15
   Guanosine + phosphate <-> Guanine + alpha-D-Ribose 1-phosphate  (cytosol)
   Genes: FOC43_RS07225

5. Purine-Nucleoside Phosphorylase (Deoxyguanosine) (PUNP4), EC 2.4.2.1, 2.4.2.4
   Deoxyguanosine + phosphate <-> 2-Deoxy-D-ribose 1-phosphate + Guanine  (cytosol)
   Genes: FOC43_RS07225

6. Purine-Nucleoside Phosphorylase (Deoxyadenosine) (PUNP2), EC 2.4.2.1
   2-deoxyadenosine + phosphate <-> 2-Deoxy-D-ribose 1-phosphate + Adenine  (cytosol)
   Genes: FOC43_RS07225

7. Purine-Nucleoside Phosphorylase (Deoxyinosine) (PUNP6), EC 2.4.2.1, 2.4.2.4
   Deoxyinosine + phosphate <-> 2-Deoxy-D-ribose 1-phosphate + Hypoxanthine  (cytosol)
   Genes: FOC43_RS07225

8. Purine-Nucleoside Phosphorylase (Inosine) (PUNP5), EC 2.4.2.1, 2.4.2.15
   Inosine + phosphate <-> Hypoxanthine + alpha-D-Ribose 1-phosphate  (cytosol)
   Genes: FOC43_RS07225

9. 5-Ureido-4-imidazole carboxylate hydrolase (UICH)
   5-Ureido-4-imidazole carboxylate + H2O + 2 H+ <-> 4-Amino-5-imidazolecarboxylic acid + CO2 + Ammonium  (cytosol)
   Genes: CCO16_RS00930

10. Ureidoglycine aminohydrolase (URDGLYAH), EC 3.5.3.26
   H2O + Ureidoglycine <-> Ammonium + (-)-Ureidoglycolate  (cytosol)
   Genes: CCO16_RS00930